Pathway: Phenylalanine, tyrosine and tryptophan biosynthesis - Cellulomonas sp. C5510
KEGG pathway celc00400
Organism: Cellulomonas sp. C5510 (Prokaryotes > Bacteria > Actinomycetota > Cellulomonas)
Genes are placed on KEGG's reference pathway by orthology. The organism may not use every step.
Class: Metabolism > Amino acid metabolism

Shikimate pathway, phosphoenolpyruvate + erythrose-4P => chorismate (module M00022, partly present)
Step 1: Phosphoenolpyruvate + D-Erythrose 4-phosphate => 2-Dehydro-3-deoxy-D-arabino-heptonate 7-phosphate. Phosphoenolpyruvate + D-Erythrose 4-phosphate + H2O <=> 2-Dehydro-3-deoxy-D-arabino-heptonate 7-phosphate + Orthophosphate (R01826, EC 2.5.1.54). Catalysed by 3-deoxy-7-phosphoheptulonate synthase: K5O09_08565.
Step 2: 2-Dehydro-3-deoxy-D-arabino-heptonate 7-phosphate => 3-Dehydroquinate. 2-Dehydro-3-deoxy-D-arabino-heptonate 7-phosphate <=> 3-Dehydroquinate + Orthophosphate (R03083, EC 4.2.3.4). Catalysed by 3-dehydroquinate synthase: aroB (K5O09_10115).
Step 3: 3-Dehydroquinate <=> 3-Dehydroshikimate. 3-Dehydroquinate <=> 3-Dehydroshikimate + H2O (R03084, EC 4.2.1.10). Catalysed by 3-dehydroquinate dehydratase I: aroD (K5O09_14525).
Step 4: 3-Dehydroshikimate <=> Shikimate. Reaction R02413. No gene is listed for this step.
Step 5: Shikimate => Shikimate 3-phosphate. ATP + Shikimate <=> ADP + Shikimate 3-phosphate (R02412, EC 2.7.1.71). Catalysed by shikimate kinase: K5O09_10120.
Step 6: Shikimate 3-phosphate <=> 5-O-(1-Carboxyvinyl)-3-phosphoshikimate. Phosphoenolpyruvate + Shikimate 3-phosphate <=> Orthophosphate + 5-O-(1-Carboxyvinyl)-3-phosphoshikimate (R03460, EC 2.5.1.19). Catalysed by 3-phosphoshikimate 1-carboxyvinyltransferase: aroA (K5O09_12875).
Step 7: 5-O-(1-Carboxyvinyl)-3-phosphoshikimate => Chorismate. 5-O-(1-Carboxyvinyl)-3-phosphoshikimate <=> Chorismate + Orthophosphate (R01714, EC 4.2.3.5). Catalysed by chorismate synthase: aroC (K5O09_10125).

Tryptophan biosynthesis, chorismate => tryptophan (module M00023, partly present)
Step 1: Chorismate => Anthranilate. Chorismate + Ammonia <=> Anthranilate + Pyruvate + H2O (R00985, EC 4.1.3.27). Catalysed by anthranilate synthase component I: K5O09_10490. Alternatively: Chorismate + L-Glutamine <=> Anthranilate + Pyruvate + L-Glutamate (R00986, EC 4.1.3.27). Catalysed by anthranilate synthase component I: K5O09_10490.
Step 2: Anthranilate <=> N-(5-Phospho-D-ribosyl)anthranilate. N-(5-Phospho-D-ribosyl)anthranilate + Diphosphate <=> Anthranilate + 5-Phospho-alpha-D-ribose 1-diphosphate (R01073, EC 2.4.2.18). Catalysed by anthranilate phosphoribosyltransferase: trpD (K5O09_08520).
Step 3: N-(5-Phospho-D-ribosyl)anthranilate <=> 1-(2-Carboxyphenylamino)-1-deoxy-D-ribulose 5-phosphate (R03509, EC 5.3.1.24). Catalysed by phosphoribosyl isomerase A: priA (K5O09_11265).
Step 4: 1-(2-Carboxyphenylamino)-1-deoxy-D-ribulose 5-phosphate <=> Indoleglycerol phosphate. 1-(2-Carboxyphenylamino)-1-deoxy-D-ribulose 5-phosphate <=> Indoleglycerol phosphate + CO2 + H2O (R03508, EC 4.1.1.48). Catalysed by indole-3-glycerol phosphate synthase: trpC (K5O09_10465).
Step 5: Indoleglycerol phosphate <=> L-Tryptophan. L-Serine + Indoleglycerol phosphate <=> L-Tryptophan + D-Glyceraldehyde 3-phosphate + H2O (R02722, EC 4.2.1.20). Catalysed by tryptophan synthase alpha chain: trpA (K5O09_10455); tryptophan synthase beta chain: trpB (K5O09_10460).

Phenylalanine biosynthesis, chorismate => phenylpyruvate => phenylalanine (module M00024, partly present)
Step 1: Chorismate <=> Prephenate (R01715, EC 5.4.99.5). Catalysed by chorismate mutase: K5O09_06605.
Step 2: Prephenate => Phenylpyruvate. Prephenate <=> Phenylpyruvate + H2O + CO2 (R01373, EC 4.2.1.51). Catalysed by prephenate dehydratase: pheA (K5O09_17170).
Step 3: Phenylpyruvate <=> L-Phenylalanine. L-Phenylalanine + 2-Oxoglutarate <=> Phenylpyruvate + L-Glutamate (R00694, EC 2.6.1.1, 2.6.1.9). Catalysed by aspartate aminotransferase: K5O09_01195, K5O09_02170; histidinol-phosphate aminotransferase: K5O09_11285, hisC (K5O09_17840).

Tyrosine biosynthesis, chorismate => HPP => tyrosine (module M00025, partly present)
Step 1: Chorismate <=> Prephenate. Reaction R01715 (K5O09_06605), as in step 1 of module M00024.
Step 2: Prephenate <=> 3-(4-Hydroxyphenyl)pyruvate. Prephenate + NAD+ <=> 3-(4-Hydroxyphenyl)pyruvate + CO2 + NADH + H+ (R01728, EC 1.3.1.12). Catalysed by prephenate dehydrogenase: K5O09_09360.
Step 3: 3-(4-Hydroxyphenyl)pyruvate <=> L-Tyrosine. L-Tyrosine + 2-Oxoglutarate <=> 3-(4-Hydroxyphenyl)pyruvate + L-Glutamate (R00734, EC 2.6.1.1, 2.6.1.9). Catalysed by aspartate aminotransferase: K5O09_01195, K5O09_02170; histidinol-phosphate aminotransferase: K5O09_11285, hisC.

Further reactions
- L-Arogenate => L-Phenylalanine. L-Arogenate <=> L-Phenylalanine + H2O + CO2 (R00691, EC 4.2.1.51). Catalysed by prephenate dehydratase: pheA.
- Indoleglycerol phosphate <=> Indole. Indoleglycerol phosphate <=> Indole + D-Glyceraldehyde 3-phosphate (R02340, EC 4.2.1.20). Catalysed by tryptophan synthase alpha chain: trpA; tryptophan synthase beta chain: trpB.
- Indole => L-Tryptophan. L-Serine + Indole <=> L-Tryptophan + H2O (R00674, EC 4.2.1.20). Catalysed by tryptophan synthase alpha chain: trpA; tryptophan synthase beta chain: trpB.
